867914.5 (emmamglass/PATHGENN): Benzoate degradation
Organism: Staphylococcus aureus LAC
8 reactions and 10 genes.
The model file names no subsystems; reactions are grouped by the subsystem or pathway that their identifiers have in BiGG, VMH, KEGG or MetaCyc, so a group may be only a fragment of its pathway.
Gene identifiers with a prefix, such as mse:Msed_1056, appear to be sequence matches in KEGG and can belong to other species.

- 4-Carboxy-4-hydroxy-2-oxoadipate <=> 4-Oxalomesaconate + H2O in the cytosol. 2-Hydroxy-4-oxobutane-1,2,4-tricarboxylate 2,3-hydro-lyase (EC 4.2.1.83), encoded by mse:Msed_1056.
- 3-Hydroxypimelyl-CoA + NAD <=> 3-Ketopimelyl-CoA + NADH + H+ in the cytosol. 3-hydroxypimeloyl-CoA:NAD+ oxidoreductase (EC 1.1.1.259), encoded by sac:SACOL0212.
- CoA + 3-Ketopimelyl-CoA <=> Acetyl-CoA + Glutaryl-CoA in the cytosol. dicarboxylate 3oxoacyl-coa thiolase (c7:0) (EC 2.3.1.-), encoded by sac:SACOL0211.
- 3-Sulfocatechol + H2O + O2 => 2-Hydroxymuconate + 2 H+ + Sulfite in the cytosol. 2,3-dihydroxybenzenesulfonate 2,3-dioxygenase (EC 1.13.11.2), encoded by sac:SACOL1207 or sac:SACOL2533.
- 2-Hydroxymuconate <=> 4-Oxalocrotonate in the cytosol. 4-oxalocrotonate tautomerase (EC 5.3.2.-, 5.3.2.6), encoded by sau:SAS044.
- 2,3-Dihydroxybenzoate + H+ => CO2 + Catechol in the cytosol. 2,3-Dihydroxybenzoate carboxy-lyase (EC 4.1.1.46), encoded by psin:CAK95_14285.
- Catechol + O2 => 2-Hydroxymuconic semialdehyde + H+ in the cytosol. Catechol:oxygen 2,3-oxidoreductase(decyclizing) (EC 1.13.11.2), encoded by sac:SACOL1207 or sac:SACOL2533.
- 3-oxoadipate-enol-lactone + H2O <=> 3-Oxoadipate + H+ in the cytosol. 4-Carboxymethylbut-3-en-4-olide enol-lactonohydrolase (EC 3.1.1.24), encoded by pyg:AWM70_15485 or pgq:FK545_10920 or sscu:CEP64_11260.